filtered-Reactions.tbl (DriesClose/Validation-PaRMMoSaHN): 4,5-dichlorocatechol degradation
Organism: an organism or community that the file does not name
3 reactions and 3 genes.

1. 3-oxoadipate:NAD+ oxidoreductase (rxn02141_c0), EC 1.3.1.32
   H+ + NADH + Maleylacetate -> NAD + 3-Oxoadipate  (cytosol)
   Genes: EGBHEG_04120 or EGBHEG_26430 or EGBHEG_26450

2. 3-oxoadipate:NADP+ oxidoreductase (rxn02142_c0), EC 1.3.1.32
   H+ + NADPH + Maleylacetate -> NADP + 3-Oxoadipate  (cytosol)
   Genes: EGBHEG_04120 or EGBHEG_26430 or EGBHEG_26450

3. maleylacetate reductase (rxn16086_c0), EC 1.3.1.32
   H+ + NADH + 5-Methylmaleylacetate -> NAD + 2-Methyl-3-oxoadipate  (cytosol)
   Genes: EGBHEG_04120 or EGBHEG_26430 or EGBHEG_26450